Fatty acid synthesis in Mycobacterium avium subsp paratuberculosis S5 (part 2 of 2)
Subsystem of AGORA2 Mycobacterium avium subsp paratuberculosis S5, a genome-scale metabolic model of Mycobacterium avium subsp paratuberculosis S5, version 2.01. It holds 164 reactions and 136 genes.
Reactions are grouped by the subsystem they have in other AGORA2 strains.

- (2S,3S)-3-hydroxy-2-methylbutanoyl-CoA(4-) + Nicotinamide adenine dinucleotide <-> 2-methylacetoacetyl-CoA(4-) + proton + Nicotinamide adenine dinucleotide - reduced in the cytoplasm. 3-hydroxyacyl-CoA dehydrogenase (2-Methylacetoacetyl-CoA) (EC 1.1.1.35), encoded by (D522_RS10120 and (D522_RS10120 or D522_RS20745)) or WP_003878507.1 or D522_RS10120 or D522_RS20745. MetaNetX MNXR2909.
- ATP + Coenzyme A + tetradecanoate (n-C14:0) -> AMP + Diphosphate + Tetradecanoyl-CoA (n-C14:0CoA) in the cytoplasm. Fatty-Acid- Coenzyme A Ligase (Tetradecanoate) (EC 6.2.1.3), encoded by D522_RS12990 or D522_RS18545 or D522_RS13735 or D522_RS19620 or D522_RS22465 or D522_RS05040 or D522_RS08585 or WP_003878135.1 or D522_RS06630 or D522_RS05080 or WP_003879089.1 or D522_RS11190 or D522_RS03000 or D522_RS04980 or D522_RS18575 or D522_RS21175 or D522_RS08850 or D522_RS07730 or D522_RS00200 or WP_003877125.1 or D522_RS04970 or D522_RS04975 or D522_RS13650 or D522_RS02975 or WP_003875319.1 or D522_RS14500 or D522_RS05280 or D522_RS12715 or D522_RS15215 or D522_RS17395 or D522_RS09765 or D522_RS02755 or D522_RS19280 or D522_RS19055.
- Flavin adenine dinucleotide oxidized + Tetradecanoyl-CoA (n-C14:0CoA) <-> Flavin adenine dinucleotide reduced + trans-Tetradec-2-enoyl-CoA in the cytoplasm. acyl-CoA dehydrogenase (tetradecanoyl-CoA) (EC 1.3.3.6, 1.3.8.7, 1.3.8.8), encoded by D522_RS18010 or D522_RS03705 or D522_RS02875 or D522_RS03730.
- proton + Nicotinamide adenine dinucleotide - reduced + trans-Tetradec-2-enoyl-CoA -> Nicotinamide adenine dinucleotide + Tetradecanoyl-CoA (n-C14:0CoA) in the cytoplasm. acyl-CoA dehydrogenase (tetradecanoyl-CoA), reversed (EC 1.3.8.7, 1.3.8.8), encoded by D522_RS03870 or D522_RS18750 or D522_RS04580 or D522_RS05935 or D522_RS19630 or D522_RS15320 or D522_RS19295 or D522_RS16885 or D522_RS02745. MetaNetX MNXR421.
- (S)-3-Hydroxytetradecanoyl-CoA <-> Water + trans-Tetradec-2-enoyl-CoA in the cytoplasm. 3-hydroxyacyl-CoA dehydratase (3-hydroxytetradecanoyl-CoA) (EC 4.2.1.17), encoded by WP_003877130.1 or WP_003872885.1 or WP_003873760.1 or WP_003873055.1 or D522_RS15365 or D522_RS13945 or WP_003877382.1 or WP_003877431.1 or WP_003876089.1 or WP_003877495.1 or WP_003877317.1 or WP_003872607.1 or WP_011724236.1 or D522_RS02970 or D522_RS16355 or WP_003878509.1 or WP_003878669.1 or WP_003875428.1 or WP_003872704.1 or D522_RS16520 or D522_RS05005 or WP_003873545.1 or WP_003873163.1 or WP_003879111.1 or D522_RS09940 or D522_RS08945 or D522_RS04730 or D522_RS14825 or WP_003877873.1 or D522_RS21660 or WP_003873579.1 or WP_003875706.1 or WP_003875262.1 or D522_RS20680 or WP_003873547.1 or WP_003874231.1 or D522_RS13975 or D522_RS08970 or D522_RS01435 or D522_RS05030 or D522_RS21670 or WP_042632829.1 or D522_RS04995 or D522_RS09505 or D522_RS03665 or D522_RS03095 or D522_RS07425 or D522_RS18445 or D522_RS05465 or D522_RS20555 or WP_003877383.1 or D522_RS04985 or D522_RS21480 or WP_003875736.1 or WP_003876362.1 or WP_042632632.1 or D522_RS00960. MetaNetX MNXR1870.
- ATP + Coenzyme A + Hexadecanoate (n-C16:0) -> AMP + Palmitoyl-CoA (n-C16:0CoA) + Diphosphate in the cytoplasm. C160 Fatty Acid Activation (EC 6.2.1.3), encoded by D522_RS08585 or D522_RS06630 or D522_RS05080 or WP_003878135.1 or D522_RS13735 or D522_RS18545 or D522_RS12990 or D522_RS05040 or D522_RS22465 or D522_RS19620 or D522_RS05280 or D522_RS14500 or WP_003875319.1 or D522_RS17395 or D522_RS15215 or D522_RS12715 or D522_RS13650 or D522_RS02975 or D522_RS09765 or D522_RS02755 or D522_RS19055 or D522_RS19280 or D522_RS04980 or D522_RS18575 or D522_RS03000 or D522_RS08850 or D522_RS21175 or D522_RS11190 or WP_003879089.1 or D522_RS04970 or WP_003877125.1 or D522_RS04975 or D522_RS00200 or D522_RS07730.
- Flavin adenine dinucleotide oxidized + Palmitoyl-CoA (n-C16:0CoA) <-> Flavin adenine dinucleotide reduced + trans-Hexadec-2-enoyl-CoA in the cytoplasm. acyl-CoA dehydrogenase (hexadecanoyl-CoA) (EC 1.3.3.6, 1.3.8.7, 1.3.8.8), encoded by D522_RS03705 or D522_RS18010 or D522_RS03730 or D522_RS02875.
- proton + trans-Hexadec-2-enoyl-CoA + Nicotinamide adenine dinucleotide - reduced -> Nicotinamide adenine dinucleotide + Palmitoyl-CoA (n-C16:0CoA) in the cytoplasm. acyl-CoA dehydrogenase (hexadecanoyl-CoA), irreversible (EC 1.3.8.7, 1.3.8.8), encoded by D522_RS19295 or D522_RS19630 or D522_RS15320 or D522_RS05935 or D522_RS02745 or D522_RS16885 or D522_RS18750 or D522_RS03870 or D522_RS04580. MetaNetX MNXR423.
- (S)-3-Hydroxyhexadecanoyl-CoA <-> Water + trans-Hexadec-2-enoyl-CoA in the cytoplasm. 3-hydroxyacyl-CoA dehydratase (3-hydroxyhexadecanoyl-CoA) (EC 4.2.1.17), encoded by D522_RS05465 or D522_RS20555 or WP_003877383.1 or D522_RS04985 or D522_RS21480 or WP_003875736.1 or WP_003876362.1 or D522_RS00960 or WP_042632632.1 or WP_003875706.1 or WP_003873579.1 or WP_003875262.1 or WP_003873547.1 or D522_RS20680 or WP_003874231.1 or D522_RS13975 or D522_RS08970 or D522_RS01435 or D522_RS21670 or D522_RS05030 or WP_042632829.1 or D522_RS04995 or D522_RS09505 or D522_RS03665 or D522_RS03095 or D522_RS07425 or D522_RS18445 or WP_003878669.1 or WP_003875428.1 or WP_003872704.1 or D522_RS16520 or WP_003873545.1 or D522_RS05005 or WP_003873163.1 or WP_003879111.1 or D522_RS09940 or D522_RS08945 or D522_RS04730 or WP_003877873.1 or D522_RS14825 or D522_RS21660 or WP_003877130.1 or WP_003872885.1 or WP_003873760.1 or D522_RS13945 or WP_003873055.1 or D522_RS15365 or WP_003877431.1 or WP_003877382.1 or WP_003877495.1 or WP_003876089.1 or WP_003877317.1 or WP_003872607.1 or D522_RS02970 or WP_011724236.1 or D522_RS16355 or WP_003878509.1. MetaNetX MNXR1871.
- ATP + Coenzyme A + Hexadecenoate (n-C16:1) <-> AMP + Hexadecenoyl-CoA (n-C16:1CoA) + Diphosphate in the cytoplasm. Fatty-Acid- Coenzyme A Ligase (Hexadecenoate), encoded by D522_RS13650 or D522_RS02975 or D522_RS14500 or WP_003875319.1 or D522_RS05280 or D522_RS12715 or D522_RS15215 or D522_RS17395 or D522_RS09765 or D522_RS02755 or D522_RS19055 or D522_RS19280 or WP_003879089.1 or D522_RS11190 or D522_RS03000 or D522_RS04980 or D522_RS18575 or D522_RS08850 or D522_RS21175 or D522_RS07730 or D522_RS00200 or WP_003877125.1 or D522_RS04970 or D522_RS04975 or D522_RS08585 or WP_003878135.1 or D522_RS05080 or D522_RS06630 or D522_RS12990 or D522_RS18545 or D522_RS13735 or D522_RS19620 or D522_RS22465 or D522_RS05040. MetaNetX MNXR99156.
- ATP + Coenzyme A + octadecanoate (n-C18:0) -> AMP + Diphosphate + Stearoyl-CoA (n-C18:0CoA) in the cytoplasm. C180 Fatty Acid Activation (EC 6.2.1.3), encoded by D522_RS11190 or WP_003879089.1 or D522_RS04980 or D522_RS18575 or D522_RS03000 or D522_RS21175 or D522_RS08850 or D522_RS00200 or D522_RS07730 or D522_RS04970 or WP_003877125.1 or D522_RS04975 or D522_RS13650 or D522_RS02975 or D522_RS05280 or WP_003875319.1 or D522_RS14500 or D522_RS17395 or D522_RS12715 or D522_RS15215 or D522_RS02755 or D522_RS09765 or D522_RS19280 or D522_RS19055 or D522_RS13735 or D522_RS12990 or D522_RS18545 or D522_RS22465 or D522_RS19620 or D522_RS05040 or D522_RS08585 or D522_RS05080 or D522_RS06630 or WP_003878135.1.
- ATP + Coenzyme A + octadecenoate (n-C18:1) -> AMP + Octadecenoyl-CoA (n-C18:1CoA) + Diphosphate in the cytoplasm. C181 Fatty Acid Activation (EC 6.2.1.3), encoded by D522_RS22465 or D522_RS19620 or D522_RS05040 or D522_RS13735 or D522_RS12990 or D522_RS18545 or D522_RS06630 or D522_RS05080 or WP_003878135.1 or D522_RS08585 or D522_RS00200 or D522_RS07730 or D522_RS04970 or WP_003877125.1 or D522_RS04975 or D522_RS11190 or WP_003879089.1 or D522_RS18575 or D522_RS04980 or D522_RS03000 or D522_RS08850 or D522_RS21175 or D522_RS09765 or D522_RS02755 or D522_RS19055 or D522_RS19280 or D522_RS13650 or D522_RS02975 or D522_RS05280 or D522_RS14500 or WP_003875319.1 or D522_RS17395 or D522_RS15215 or D522_RS12715.
- ATP + Coenzyme A + Fatty acid (Anteiso-C15:0) <-> fa4coa,Anteiso-C15:0 CoA Anteisopentadecanoyl-CoA + AMP + Diphosphate in the cytoplasm. fatty-acid--CoA ligase (ANTEISO15) (EC 6.2.1.3), encoded by WP_003879089.1 or D522_RS11190 or D522_RS21175 or D522_RS08850 or D522_RS03000 or D522_RS18575 or D522_RS04980 or D522_RS07730 or D522_RS00200 or D522_RS04975 or WP_003877125.1 or D522_RS04970 or D522_RS02975 or D522_RS13650 or D522_RS15215 or D522_RS12715 or D522_RS17395 or WP_003875319.1 or D522_RS14500 or D522_RS05280 or D522_RS19055 or D522_RS19280 or D522_RS09765 or D522_RS02755 or D522_RS12990 or D522_RS18545 or D522_RS13735 or D522_RS19620 or D522_RS22465 or D522_RS05040 or D522_RS08585 or WP_003878135.1 or D522_RS05080 or D522_RS06630. MetaNetX MNXR27602.
- ATP + Coenzyme A + Fatty acid (Anteiso-C17:0) <-> fa12coa,Anteiso-C17:0 CoA Anteisoheptadecanoyl-CoA + AMP + Diphosphate in the cytoplasm. fatty-acid--CoA ligase (ANTEISO17) (EC 6.2.1.3), encoded by D522_RS08585 or D522_RS06630 or D522_RS05080 or WP_003878135.1 or D522_RS13735 or D522_RS12990 or D522_RS18545 or D522_RS05040 or D522_RS22465 or D522_RS19620 or D522_RS05280 or D522_RS14500 or WP_003875319.1 or D522_RS17395 or D522_RS12715 or D522_RS15215 or D522_RS13650 or D522_RS02975 or D522_RS09765 or D522_RS02755 or D522_RS19280 or D522_RS19055 or D522_RS04980 or D522_RS18575 or D522_RS03000 or D522_RS08850 or D522_RS21175 or D522_RS11190 or WP_003879089.1 or D522_RS04970 or WP_003877125.1 or D522_RS04975 or D522_RS00200 or D522_RS07730. MetaNetX MNXR27605.
- ATP + Coenzyme A + Fatty acid (Iso-C14:0) <-> AMP + fa1coa,Iso-C14:0 CoA Isotetradecanoyl-CoA + Diphosphate in the cytoplasm. fatty-acid--CoA ligase (ISO14) (EC 6.2.1.3), encoded by D522_RS11190 or WP_003879089.1 or D522_RS18575 or D522_RS04980 or D522_RS03000 or D522_RS08850 or D522_RS21175 or D522_RS00200 or D522_RS07730 or D522_RS04970 or WP_003877125.1 or D522_RS04975 or D522_RS13650 or D522_RS02975 or D522_RS05280 or WP_003875319.1 or D522_RS14500 or D522_RS17395 or D522_RS15215 or D522_RS12715 or D522_RS09765 or D522_RS02755 or D522_RS19055 or D522_RS19280 or D522_RS13735 or D522_RS12990 or D522_RS18545 or D522_RS22465 or D522_RS19620 or D522_RS05040 or D522_RS08585 or D522_RS06630 or D522_RS05080 or WP_003878135.1. MetaNetX MNXR27601.
- ATP + Coenzyme A + Fatty acid (Iso-C15:0) <-> AMP + fa3coa,Iso-C15:0 CoA Isopentadecanoyl-CoA + Diphosphate in the cytoplasm. fatty-acid--CoA ligase (ISO15) (EC 6.2.1.3), encoded by D522_RS13650 or D522_RS02975 or D522_RS14500 or WP_003875319.1 or D522_RS05280 or D522_RS15215 or D522_RS12715 or D522_RS17395 or D522_RS09765 or D522_RS02755 or D522_RS19280 or D522_RS19055 or WP_003879089.1 or D522_RS11190 or D522_RS03000 or D522_RS18575 or D522_RS04980 or D522_RS21175 or D522_RS08850 or D522_RS07730 or D522_RS00200 or WP_003877125.1 or D522_RS04970 or D522_RS04975 or D522_RS08585 or WP_003878135.1 or D522_RS06630 or D522_RS05080 or D522_RS12990 or D522_RS18545 or D522_RS13735 or D522_RS19620 or D522_RS22465 or D522_RS05040. MetaNetX MNXR27603.
- ATP + Coenzyme A + Fatty acid (iso-C16:0) <-> AMP + fa6coa,Iso-C16:0 CoA Isohexadecanoyl-CoA + Diphosphate in the cytoplasm. fatty-acid--CoA ligase (ISO16) (EC 6.2.1.3), encoded by D522_RS08585 or WP_003878135.1 or D522_RS06630 or D522_RS05080 or D522_RS12990 or D522_RS18545 or D522_RS13735 or D522_RS19620 or D522_RS22465 or D522_RS05040 or D522_RS02975 or D522_RS13650 or D522_RS12715 or D522_RS15215 or D522_RS17395 or D522_RS14500 or WP_003875319.1 or D522_RS05280 or D522_RS19055 or D522_RS19280 or D522_RS09765 or D522_RS02755 or WP_003879089.1 or D522_RS11190 or D522_RS21175 or D522_RS08850 or D522_RS03000 or D522_RS18575 or D522_RS04980 or D522_RS07730 or D522_RS00200 or D522_RS04975 or WP_003877125.1 or D522_RS04970. MetaNetX MNXR27604.
- ATP + Coenzyme A + Fatty acid (Iso-C17:0) <-> AMP + fa11coa, Iso-C17:0 CoA Isoheptadecanoyl-CoA + Diphosphate in the cytoplasm. fatty-acid--CoA ligase (ISO17) (EC 6.2.1.3), encoded by D522_RS12990 or D522_RS18545 or D522_RS13735 or D522_RS05040 or D522_RS19620 or D522_RS22465 or D522_RS08585 or WP_003878135.1 or D522_RS05080 or D522_RS06630 or D522_RS03000 or D522_RS04980 or D522_RS18575 or D522_RS08850 or D522_RS21175 or WP_003879089.1 or D522_RS11190 or WP_003877125.1 or D522_RS04970 or D522_RS04975 or D522_RS07730 or D522_RS00200 or WP_003875319.1 or D522_RS14500 or D522_RS05280 or D522_RS12715 or D522_RS15215 or D522_RS17395 or D522_RS13650 or D522_RS02975 or D522_RS09765 or D522_RS02755 or D522_RS19055 or D522_RS19280. MetaNetX MNXR27606.
- Acetoacetyl-CoA + proton + Nicotinamide adenine dinucleotide - reduced <-> (S)-3-hydroxybutanoyl-CoA(4-) + Nicotinamide adenine dinucleotide in the cytoplasm. 3-hydroxyacyl-CoA dehydrogenase (acetoacetyl-CoA) (EC 1.1.1.35), encoded by (D522_RS10120 and (D522_RS20745 or D522_RS10120)) or D522_RS10120 or D522_RS20745. MetaNetX MNXR2899.
- (S)-3-hydroxybutanoyl-CoA(4-) <-> crotonoyl-CoA(4-) + Water in the cytoplasm. 3-hydroxyacyl-CoA dehydratase (3-hydroxybutanoyl-CoA) (EC 4.2.1.17), encoded by D522_RS21660 or D522_RS04730 or D522_RS09940 or D522_RS08945 or D522_RS14825 or WP_003877873.1 or WP_003879111.1 or D522_RS16520 or D522_RS05005 or WP_003873545.1 or WP_003873163.1 or WP_003872704.1 or WP_003878669.1 or WP_003875428.1 or WP_003878509.1 or D522_RS16355 or WP_003872607.1 or WP_011724236.1 or D522_RS02970 or WP_003876089.1 or WP_003877495.1 or WP_003877317.1 or WP_003873055.1 or D522_RS13945 or D522_RS15365 or WP_003877382.1 or WP_003877431.1 or WP_003873760.1 or WP_003877130.1 or WP_003872885.1 or D522_RS00960 or WP_042632632.1 or WP_003876362.1 or D522_RS21480 or D522_RS04985 or WP_003875736.1 or WP_003877383.1 or D522_RS05465 or D522_RS20555 or D522_RS07425 or D522_RS18445 or D522_RS03095 or D522_RS04995 or D522_RS09505 or D522_RS03665 or WP_042632829.1 or D522_RS05030 or D522_RS21670 or D522_RS13975 or D522_RS08970 or D522_RS01435 or WP_003873579.1 or WP_003875706.1 or WP_003875262.1 or WP_003873547.1 or WP_003874231.1 or D522_RS20680. MetaNetX MNXR1863.
- 3-Oxohexanoyl-CoA + proton + Nicotinamide adenine dinucleotide - reduced <-> (S)-3-Hydroxyhexanoyl-CoA + Nicotinamide adenine dinucleotide in the cytoplasm. 3-hydroxyacyl-CoA dehydrogenase (3-oxohexanoyl-CoA) (EC 1.1.1.35), encoded by (D522_RS10120 and (D522_RS20745 or D522_RS10120)) or D522_RS10120 or D522_RS20745. MetaNetX MNXR2901.
- 3-Oxooctanoyl-CoA + proton + Nicotinamide adenine dinucleotide - reduced <-> (S)-3-Hydroxyoctanoyl-CoA + Nicotinamide adenine dinucleotide in the cytoplasm. 3-hydroxyacyl-CoA dehydrogenase (3-oxooctanoyl-CoA) (EC 1.1.1.35), encoded by (D522_RS10120 and (D522_RS10120 or D522_RS20745)) or D522_RS20745 or D522_RS10120. MetaNetX MNXR2902.
- (S)-3-Hydroxyoctanoyl-CoA <-> Water + trans-Oct-2-enoyl-CoA in the cytoplasm. 3-hydroxyacyl-CoA dehydratase (3-hydroxyoctanoyl-CoA) (EC 4.2.1.17), encoded by D522_RS21660 or D522_RS14825 or WP_003877873.1 or D522_RS08945 or D522_RS04730 or D522_RS09940 or WP_003879111.1 or WP_003873545.1 or WP_003873163.1 or D522_RS05005 or D522_RS16520 or WP_003872704.1 or WP_003875428.1 or WP_003878669.1 or WP_003878509.1 or D522_RS16355 or WP_011724236.1 or D522_RS02970 or WP_003872607.1 or WP_003877317.1 or WP_003876089.1 or WP_003877495.1 or WP_003877431.1 or WP_003877382.1 or WP_003873055.1 or D522_RS13945 or D522_RS15365 or WP_003873760.1 or WP_003872885.1 or WP_003877130.1 or WP_042632632.1 or D522_RS00960 or WP_003876362.1 or WP_003875736.1 or D522_RS04985 or D522_RS21480 or WP_003877383.1 or D522_RS20555 or D522_RS05465 or D522_RS18445 or D522_RS07425 or D522_RS03095 or D522_RS03665 or D522_RS09505 or D522_RS04995 or WP_042632829.1 or D522_RS05030 or D522_RS21670 or D522_RS01435 or D522_RS13975 or D522_RS08970 or WP_003873547.1 or D522_RS20680 or WP_003874231.1 or WP_003873579.1 or WP_003875706.1 or WP_003875262.1. MetaNetX MNXR1867.
- Flavin adenine dinucleotide oxidized + Octanoyl-CoA (n-C8:0CoA) <-> Flavin adenine dinucleotide reduced + trans-Oct-2-enoyl-CoA in the cytoplasm. acyl-CoA dehydrogenase (octanoyl-CoA) (EC 1.3.3.6, 1.3.8.7, 1.3.8.8), encoded by D522_RS02875 or D522_RS03730 or D522_RS18010 or D522_RS03705.
- proton + Nicotinamide adenine dinucleotide - reduced + trans-Oct-2-enoyl-CoA -> Nicotinamide adenine dinucleotide + Octanoyl-CoA (n-C8:0CoA) in the cytoplasm. acyl-CoA dehydrogenase (octanoyl-CoA), reversed (EC 1.3.8.7, 1.3.8.8), encoded by D522_RS02745 or D522_RS16885 or D522_RS19630 or D522_RS15320 or D522_RS19295 or D522_RS05935 or D522_RS04580 or D522_RS18750 or D522_RS03870. MetaNetX MNXR415.
- 3-Oxodecanoyl-CoA + proton + Nicotinamide adenine dinucleotide - reduced <-> (S)-3-Hydroxydecanoyl-CoA + Nicotinamide adenine dinucleotide in the cytoplasm. 3-hydroxyacyl-CoA dehydrogenase (3-oxodecanoyl-CoA) (EC 1.1.1.35), encoded by (D522_RS10120 and (D522_RS10120 or D522_RS20745)) or D522_RS20745 or D522_RS10120. MetaNetX MNXR2903.
- (S)-3-Hydroxydecanoyl-CoA <-> trans-Dec-2-enoyl-CoA + Water in the cytoplasm. 3-hydroxyacyl-CoA dehydratase (3-hydroxydecanoyl-CoA) (EC 4.2.1.17), encoded by WP_003878509.1 or D522_RS16355 or WP_011724236.1 or D522_RS02970 or WP_003872607.1 or WP_003877317.1 or WP_003876089.1 or WP_003877495.1 or WP_003877382.1 or WP_003877431.1 or WP_003873055.1 or D522_RS13945 or D522_RS15365 or WP_003873760.1 or WP_003872885.1 or WP_003877130.1 or D522_RS21660 or D522_RS14825 or WP_003877873.1 or D522_RS08945 or D522_RS09940 or D522_RS04730 or WP_003879111.1 or WP_003873163.1 or WP_003873545.1 or D522_RS05005 or D522_RS16520 or WP_003872704.1 or WP_003875428.1 or WP_003878669.1 or D522_RS18445 or D522_RS07425 or D522_RS03095 or D522_RS09505 or D522_RS03665 or D522_RS04995 or WP_042632829.1 or D522_RS21670 or D522_RS05030 or D522_RS01435 or D522_RS13975 or D522_RS08970 or WP_003874231.1 or WP_003873547.1 or D522_RS20680 or WP_003875262.1 or WP_003873579.1 or WP_003875706.1 or D522_RS00960 or WP_042632632.1 or WP_003876362.1 or WP_003875736.1 or D522_RS21480 or D522_RS04985 or WP_003877383.1 or D522_RS05465 or D522_RS20555. MetaNetX MNXR1868.
- Decanoyl-CoA (n-C10:0CoA) + Flavin adenine dinucleotide oxidized <-> trans-Dec-2-enoyl-CoA + Flavin adenine dinucleotide reduced in the cytoplasm. acyl-CoA dehydrogenase (decanoyl-CoA) (EC 1.3.99.3), encoded by D522_RS02875 or D522_RS03730 or D522_RS18010 or D522_RS03705.
- trans-Dec-2-enoyl-CoA + proton + Nicotinamide adenine dinucleotide - reduced -> Decanoyl-CoA (n-C10:0CoA) + Nicotinamide adenine dinucleotide in the cytoplasm. acyl-CoA dehydrogenase (decanoyl-CoA), reversed (EC 1.3.8.7, 1.3.8.8), encoded by D522_RS04580 or D522_RS18750 or D522_RS03870 or D522_RS02745 or D522_RS16885 or D522_RS19295 or D522_RS19630 or D522_RS15320 or D522_RS05935. MetaNetX MNXR417.
- 3-Oxododecanoyl-CoA + proton + Nicotinamide adenine dinucleotide - reduced <-> (S)-3-Hydroxydodecanoyl-CoA + Nicotinamide adenine dinucleotide in the cytoplasm. 3-hydroxyacyl-CoA dehydrogenase (3-oxododecanoyl-CoA) (EC 1.1.1.35), encoded by ((D522_RS10120 or D522_RS20745) and D522_RS10120) or D522_RS10120 or D522_RS20745. MetaNetX MNXR2904.
- (S)-3-Hydroxydodecanoyl-CoA <-> trans-Dodec-2-enoyl-CoA + Water in the cytoplasm. 3-hydroxyacyl-CoA dehydratase (3-hydroxydodecanoyl-CoA) (EC 4.2.1.17), encoded by WP_003876362.1 or D522_RS00960 or WP_042632632.1 or D522_RS05465 or D522_RS20555 or WP_003877383.1 or D522_RS04985 or D522_RS21480 or WP_003875736.1 or WP_042632829.1 or D522_RS04995 or D522_RS03665 or D522_RS09505 or D522_RS03095 or D522_RS07425 or D522_RS18445 or WP_003875262.1 or WP_003873579.1 or WP_003875706.1 or WP_003873547.1 or WP_003874231.1 or D522_RS20680 or D522_RS08970 or D522_RS13975 or D522_RS01435 or D522_RS21670 or D522_RS05030 or WP_003879111.1 or D522_RS08945 or D522_RS04730 or D522_RS09940 or WP_003877873.1 or D522_RS14825 or D522_RS21660 or WP_003878669.1 or WP_003875428.1 or WP_003872704.1 or D522_RS16520 or D522_RS05005 or WP_003873545.1 or WP_003873163.1 or WP_003872607.1 or D522_RS02970 or WP_011724236.1 or D522_RS16355 or WP_003878509.1 or WP_003872885.1 or WP_003877130.1 or WP_003873760.1 or WP_003873055.1 or D522_RS15365 or D522_RS13945 or WP_003877382.1 or WP_003877431.1 or WP_003877495.1 or WP_003876089.1 or WP_003877317.1. MetaNetX MNXR1869.
- Dodecanoyl-CoA (n-C12:0CoA) + Flavin adenine dinucleotide oxidized <-> trans-Dodec-2-enoyl-CoA + Flavin adenine dinucleotide reduced in the cytoplasm. acyl-CoA dehydrogenase (dodecanoyl-CoA) (EC 1.3.3.6, 1.3.8.7, 1.3.8.8), encoded by D522_RS02875 or D522_RS03730 or D522_RS18010 or D522_RS03705.
- trans-Dodec-2-enoyl-CoA + proton + Nicotinamide adenine dinucleotide - reduced -> Dodecanoyl-CoA (n-C12:0CoA) + Nicotinamide adenine dinucleotide in the cytoplasm. acyl-CoA dehydrogenase (dodecanoyl-CoA), reversed (EC 1.3.8.7, 1.3.8.8), encoded by D522_RS05935 or D522_RS19630 or D522_RS19295 or D522_RS15320 or D522_RS16885 or D522_RS02745 or D522_RS03870 or D522_RS18750 or D522_RS04580. MetaNetX MNXR419.
- 3-Oxotetradecanoyl-CoA + proton + Nicotinamide adenine dinucleotide - reduced <-> (S)-3-Hydroxytetradecanoyl-CoA + Nicotinamide adenine dinucleotide in the cytoplasm. 3-hydroxyacyl-CoA dehydrogenase (3-oxotetradecanoyl-CoA) (EC 1.1.1.35), encoded by ((D522_RS20745 or D522_RS10120) and D522_RS10120) or D522_RS20745 or D522_RS10120. MetaNetX MNXR2905.
- 3-oxopalmitoyl-CoA(4-) + proton + Nicotinamide adenine dinucleotide - reduced <-> (S)-3-Hydroxyhexadecanoyl-CoA + Nicotinamide adenine dinucleotide in the cytoplasm. 3-hydroxyacyl-CoA dehydrogenase (3-oxohexadecanoyl-CoA) (EC 1.1.1.35), encoded by (D522_RS10120 and (D522_RS10120 or D522_RS20745)) or D522_RS10120 or D522_RS20745. MetaNetX MNXR2906.
- (3S)-3-Hydroxyadipyl-CoA + Nicotinamide adenine dinucleotide -> proton + Nicotinamide adenine dinucleotide - reduced + 3-Oxoadipyl-CoA in the cytoplasm. 3-hydroxyadipyl-CoA dehydrogenase (NADH) (EC 1.1.1.35), encoded by ((D522_RS10120 or D522_RS20745) and D522_RS10120) or D522_RS10120 or D522_RS20745. MetaNetX MNXR60328.
- Acetyl-ACP + proton + Malonyl-[acyl-carrier protein] -> acyl carrier protein + Acetoacetyl-ACP + Carbon dioxide in the cytoplasm. beta-ketoacyl-ACP synthase (EC 2.3.1.41), encoded by (D522_RS11595 or D522_RS11590) and (D522_RS21080 or D522_RS22040). MetaNetX MNXR83172.
- Acetoacetyl-ACP + proton + Nicotinamide adenine dinucleotide phosphate - reduced <-> (3R)-3-Hydroxyacyl-[acyl-carrier protein] + Nicotinamide adenine dinucleotide phosphate in the cytoplasm. 3-oxoacyl-[acyl-carrier-protein] reductase (n-C4:0) (EC 1.1.1.100), encoded by D522_RS07485 or D522_RS17635 or D522_RS16615 or D522_RS19505 or D522_RS14710 or D522_RS10000 or D522_RS13375 or D522_RS21715 or D522_RS19020 or D522_RS04305 or D522_RS14715 or D522_RS08695 or D522_RS15200 or D522_RS04940 or D522_RS05015 or D522_RS18590 or D522_RS03800 or WP_015632616.1. MetaNetX MNXR74285.
- (3R)-3-Hydroxyacyl-[acyl-carrier protein] -> But-2-enoyl-[acyl-carrier protein] + Water in the cytoplasm. 3-hydroxyacyl-[acyl-carrier-protein] dehydratase (n-C4:0) (EC 4.2.1.59), no gene assigned. MetaNetX MNXR71008.
- But-2-enoyl-[acyl-carrier protein] + proton + Nicotinamide adenine dinucleotide - reduced -> Butyryl-ACP (n-C4:0ACP) + Nicotinamide adenine dinucleotide in the cytoplasm. enoyl-[acyl-carrier-protein] reductase (NADH) (n-C4:0) (EC 1.3.1.9), encoded by D522_RS07490.
- Butyryl-ACP (n-C4:0ACP) + proton + Malonyl-[acyl-carrier protein] -> 3-Oxohexanoyl-[acyl-carrier protein] + acyl carrier protein + Carbon dioxide in the cytoplasm. 3-oxoacyl-[acyl-carrier-protein] synthase (n-C6:0) (EC 2.3.1.41), encoded by (D522_RS11595 or D522_RS11590) and (D522_RS22040 or D522_RS21080). MetaNetX MNXR81385.
- 3-Oxohexanoyl-[acyl-carrier protein] + proton + Nicotinamide adenine dinucleotide phosphate - reduced <-> (R)-3-Hydroxyhexanoyl-[acyl-carrier protein] + Nicotinamide adenine dinucleotide phosphate in the cytoplasm. 3-oxoacyl-[acyl-carrier-protein] reductase (n-C6:0) (EC 1.1.1.100), encoded by D522_RS19505 or D522_RS16615 or D522_RS14710 or D522_RS10000 or D522_RS13375 or D522_RS07485 or D522_RS17635 or D522_RS19020 or D522_RS21715 or D522_RS14715 or D522_RS08695 or D522_RS15200 or D522_RS04305 or D522_RS18590 or D522_RS03800 or D522_RS04940 or D522_RS05015 or WP_015632616.1. MetaNetX MNXR68190.
- (R)-3-Hydroxyhexanoyl-[acyl-carrier protein] -> Water + trans-Hex-2-enoyl-[acyl-carrier protein] in the cytoplasm. 3-hydroxyacyl-[acyl-carrier-protein] dehydratase (n-C6:0) (EC 4.2.1.59), no gene assigned. MetaNetX MNXR68177.
- proton + Nicotinamide adenine dinucleotide - reduced + trans-Hex-2-enoyl-[acyl-carrier protein] -> Hexanoyl-ACP (n-C6:0ACP) + Nicotinamide adenine dinucleotide in the cytoplasm. enoyl-[acyl-carrier-protein] reductase (NADH) (n-C6:0) (EC 1.3.1.9), encoded by D522_RS07490. MetaNetX MNXR68780.
- proton + Hexanoyl-ACP (n-C6:0ACP) + Malonyl-[acyl-carrier protein] -> 3-Oxooctanoyl-[acyl-carrier protein] + acyl carrier protein + Carbon dioxide in the cytoplasm. 3-oxoacyl-[acyl-carrier-protein] synthase (n-C8:0) (EC 2.3.1.41), encoded by (D522_RS21080 or D522_RS22040) and (D522_RS11590 or D522_RS11595). MetaNetX MNXR81386.
- 3-Oxooctanoyl-[acyl-carrier protein] + proton + Nicotinamide adenine dinucleotide phosphate - reduced <-> (R)-3-Hydroxyoctanoyl-[acyl-carrier protein] + Nicotinamide adenine dinucleotide phosphate in the cytoplasm. 3-oxoacyl-[acyl-carrier-protein] reductase (n-C8:0) (EC 1.1.1.100), encoded by D522_RS07485 or D522_RS17635 or D522_RS16615 or D522_RS19505 or D522_RS14710 or D522_RS13375 or D522_RS10000 or D522_RS21715 or D522_RS19020 or D522_RS04305 or D522_RS14715 or D522_RS15200 or D522_RS08695 or D522_RS05015 or D522_RS04940 or D522_RS18590 or D522_RS03800 or WP_015632616.1. MetaNetX MNXR68191.
- (R)-3-Hydroxyoctanoyl-[acyl-carrier protein] -> Water + trans-Oct-2-enoyl-[acyl-carrier protein] in the cytoplasm. 3-hydroxyacyl-[acyl-carrier-protein] dehydratase (n-C8:0) (EC 4.2.1.59), no gene assigned. MetaNetX MNXR68178.
- proton + Nicotinamide adenine dinucleotide - reduced + trans-Oct-2-enoyl-[acyl-carrier protein] -> Nicotinamide adenine dinucleotide + Octanoyl-ACP (n-C8:0ACP) in the cytoplasm. enoyl-[acyl-carrier-protein] reductase (NADH) (n-C8:0) (EC 1.3.1.9), encoded by D522_RS07490. MetaNetX MNXR68782.
- proton + Malonyl-[acyl-carrier protein] + Octanoyl-ACP (n-C8:0ACP) -> 3-Oxodecanoyl-[acyl-carrier protein] + acyl carrier protein + Carbon dioxide in the cytoplasm. 3-oxoacyl-[acyl-carrier-protein] synthase (n-C10:0) (EC 2.3.1.41), encoded by (D522_RS11590 or D522_RS11595) and (D522_RS22040 or D522_RS21080). MetaNetX MNXR81380.
- 3-Oxodecanoyl-[acyl-carrier protein] + proton + Nicotinamide adenine dinucleotide phosphate - reduced <-> (R)-3-Hydroxydecanoyl-[acyl-carrier protein] + Nicotinamide adenine dinucleotide phosphate in the cytoplasm. 3-oxoacyl-[acyl-carrier-protein] reductase (n-C10:0) (EC 1.1.1.100), encoded by D522_RS04305 or D522_RS15200 or D522_RS08695 or D522_RS14715 or D522_RS05015 or D522_RS04940 or D522_RS03800 or D522_RS18590 or D522_RS07485 or D522_RS17635 or D522_RS13375 or D522_RS10000 or D522_RS16615 or D522_RS19505 or D522_RS14710 or D522_RS21715 or D522_RS19020 or WP_015632616.1. MetaNetX MNXR68183.
- (R)-3-Hydroxydecanoyl-[acyl-carrier protein] -> Water + trans-Dec-2-enoyl-[acyl-carrier protein] in the cytoplasm. 3-hydroxyacyl-[acyl-carrier-protein] dehydratase (n-C10:0) (EC 4.2.1.59), no gene assigned. MetaNetX MNXR68167.
- proton + Nicotinamide adenine dinucleotide - reduced + trans-Dec-2-enoyl-[acyl-carrier protein] -> Decanoyl-ACP (n-C10:0ACP) + Nicotinamide adenine dinucleotide in the cytoplasm. enoyl-[acyl-carrier-protein] reductase (NADH) (n-C10:0) (EC 1.3.1.9), encoded by D522_RS07490. MetaNetX MNXR68768.
- Decanoyl-ACP (n-C10:0ACP) + proton + Malonyl-[acyl-carrier protein] -> 3-Oxododecanoyl-[acyl-carrier protein] + acyl carrier protein + Carbon dioxide in the cytoplasm. 3-oxoacyl-[acyl-carrier-protein] synthase (n-C12:0) (EC 2.3.1.41), encoded by (D522_RS11590 or D522_RS11595) and (D522_RS21080 or D522_RS22040). MetaNetX MNXR81381.
- 3-Oxododecanoyl-[acyl-carrier protein] + proton + Nicotinamide adenine dinucleotide phosphate - reduced <-> (R)-3-Hydroxydodecanoyl-[acyl-carrier protein] + Nicotinamide adenine dinucleotide phosphate in the cytoplasm. 3-oxoacyl-[acyl-carrier-protein] reductase (n-C12:0) (EC 1.1.1.100), encoded by D522_RS21715 or D522_RS19020 or D522_RS07485 or D522_RS17635 or D522_RS13375 or D522_RS10000 or D522_RS14710 or D522_RS19505 or D522_RS16615 or D522_RS05015 or D522_RS04940 or D522_RS03800 or D522_RS18590 or D522_RS04305 or D522_RS15200 or D522_RS08695 or D522_RS14715 or WP_015632616.1. MetaNetX MNXR68184.
- (R)-3-Hydroxydodecanoyl-[acyl-carrier protein] -> Water + trans-Dodec-2-enoyl-[acyl-carrier protein] in the cytoplasm. 3-hydroxyacyl-[acyl-carrier-protein] dehydratase (n-C12:0) (EC 4.2.1.59), no gene assigned. MetaNetX MNXR68168.
- proton + Nicotinamide adenine dinucleotide - reduced + trans-Dodec-2-enoyl-[acyl-carrier protein] -> Dodecanoyl-ACP (n-C12:0ACP) + Nicotinamide adenine dinucleotide in the cytoplasm. enoyl-[acyl-carrier-protein] reductase (NADH) (n-C12:0) (EC 1.3.1.9), encoded by D522_RS07490. MetaNetX MNXR68770.
- Dodecanoyl-ACP (n-C12:0ACP) + proton + Malonyl-[acyl-carrier protein] -> 3-Oxotetradecanoyl-[acyl-carrier protein] + acyl carrier protein + Carbon dioxide in the cytoplasm. 3-oxoacyl-[acyl-carrier-protein] synthase (n-C14:0) (EC 2.3.1.41), encoded by (D522_RS22040 or D522_RS21080) and (D522_RS11595 or D522_RS11590). MetaNetX MNXR81382.
- 3-Oxotetradecanoyl-[acyl-carrier protein] + proton + Nicotinamide adenine dinucleotide phosphate - reduced <-> (R)-3-Hydroxytetradecanoyl-[acyl-carrier protein] + Nicotinamide adenine dinucleotide phosphate in the cytoplasm. 3-oxoacyl-[acyl-carrier-protein] reductase (n-C14:0) (EC 1.1.1.100), encoded by D522_RS21715 or D522_RS19020 or D522_RS07485 or D522_RS17635 or D522_RS14710 or D522_RS19505 or D522_RS16615 or D522_RS10000 or D522_RS13375 or D522_RS04940 or D522_RS05015 or D522_RS18590 or D522_RS03800 or D522_RS04305 or D522_RS14715 or D522_RS08695 or D522_RS15200 or WP_015632616.1. MetaNetX MNXR68185.
- (R)-3-Hydroxytetradecanoyl-[acyl-carrier protein] -> Water + trans-Tetradec-2-enoyl-[acyl-carrier protein] in the cytoplasm. 3-hydroxyacyl-[acyl-carrier-protein] dehydratase (n-C14:0) (EC 4.2.1.59), no gene assigned. MetaNetX MNXR68170.
- proton + Nicotinamide adenine dinucleotide - reduced + trans-Tetradec-2-enoyl-[acyl-carrier protein] -> Myristoyl-ACP (n-C14:0ACP) + Nicotinamide adenine dinucleotide in the cytoplasm. enoyl-[acyl-carrier-protein] reductase (NADH) (n-C14:0) (EC 1.3.1.9), encoded by D522_RS07490. MetaNetX MNXR68773.
- proton + Malonyl-[acyl-carrier protein] + Myristoyl-ACP (n-C14:0ACP) -> 3-Oxohexadecanoyl-[acyl-carrier protein] + acyl carrier protein + Carbon dioxide in the cytoplasm. 3-oxoacyl-[acyl-carrier-protein] synthase (n-C16:0) (EC 2.3.1.41), encoded by (D522_RS22040 or D522_RS21080) and (D522_RS11590 or D522_RS11595). MetaNetX MNXR81383.
- 3-Oxohexadecanoyl-[acyl-carrier protein] + proton + Nicotinamide adenine dinucleotide phosphate - reduced <-> R-3-hydroxypalmitoyl-[acyl-carrier protein] + Nicotinamide adenine dinucleotide phosphate in the cytoplasm. 3-oxoacyl-[acyl-carrier-protein] reductase (n-C16:0) (EC 1.1.1.100), encoded by D522_RS17635 or D522_RS07485 or D522_RS14710 or D522_RS19505 or D522_RS16615 or D522_RS13375 or D522_RS10000 or D522_RS21715 or D522_RS19020 or D522_RS04305 or D522_RS14715 or D522_RS15200 or D522_RS08695 or D522_RS05015 or D522_RS04940 or D522_RS18590 or D522_RS03800 or WP_015632616.1. MetaNetX MNXR68186.
- proton + Nicotinamide adenine dinucleotide phosphate - reduced + trans-Tetradec-2-enoyl-[acyl-carrier protein] -> Myristoyl-ACP (n-C14:0ACP) + Nicotinamide adenine dinucleotide phosphate in the cytoplasm. enoyl-[acyl-carrier-protein] reductase (NADPH) (n-C14:0) (EC 1.3.1.10), encoded by D522_RS15615 or D522_RS08730 or D522_RS18540. MetaNetX MNXR68774.
- proton + Nicotinamide adenine dinucleotide phosphate - reduced + trans-Dodec-2-enoyl-[acyl-carrier protein] -> Dodecanoyl-ACP (n-C12:0ACP) + Nicotinamide adenine dinucleotide phosphate in the cytoplasm. enoyl-[acyl-carrier-protein] reductase (NADPH) (n-C12:0) (EC 1.3.1.10), encoded by D522_RS08730 or D522_RS18540 or D522_RS15615. MetaNetX MNXR68771.
- proton + Nicotinamide adenine dinucleotide phosphate - reduced + trans-Dec-2-enoyl-[acyl-carrier protein] -> Decanoyl-ACP (n-C10:0ACP) + Nicotinamide adenine dinucleotide phosphate in the cytoplasm. enoyl-[acyl-carrier-protein] reductase (NADPH) (n-C10:0) (EC 1.3.1.10), encoded by D522_RS18540 or D522_RS08730 or D522_RS15615. MetaNetX MNXR68769.
- proton + Nicotinamide adenine dinucleotide phosphate - reduced + trans-Oct-2-enoyl-[acyl-carrier protein] -> Nicotinamide adenine dinucleotide phosphate + Octanoyl-ACP (n-C8:0ACP) in the cytoplasm. enoyl-[acyl-carrier-protein] reductase (NADPH) (n-C8:0) (EC 1.3.1.10), encoded by D522_RS18540 or D522_RS08730 or D522_RS15615. MetaNetX MNXR68783.
- proton + Nicotinamide adenine dinucleotide phosphate - reduced + trans-Hex-2-enoyl-[acyl-carrier protein] -> Hexanoyl-ACP (n-C6:0ACP) + Nicotinamide adenine dinucleotide phosphate in the cytoplasm. enoyl-[acyl-carrier-protein] reductase (NADPH) (n-C6:0) (EC 1.3.1.10), encoded by D522_RS18540 or D522_RS08730 or D522_RS15615. MetaNetX MNXR68781.
- But-2-enoyl-[acyl-carrier protein] + proton + Nicotinamide adenine dinucleotide phosphate - reduced -> Butyryl-ACP (n-C4:0ACP) + Nicotinamide adenine dinucleotide phosphate in the cytoplasm. enoyl-[acyl-carrier-protein] reductase (NADPH) (n-C4:0) (EC 1.3.1.10), encoded by D522_RS15615 or D522_RS18540 or D522_RS08730. MetaNetX MNXR1844.
- arachidyl coenzyme A + Water <-> arachidate + Coenzyme A + proton in the cytoplasm. Palmitoyl Coenzyme A Hydrolase, encoded by WP_010950029.1. MetaNetX MNXR103462.
- 3-Oxostearoyl-ACP + proton + Nicotinamide adenine dinucleotide phosphate - reduced -> 3-Hydroxystearoyl-ACP + Nicotinamide adenine dinucleotide phosphate in the cytoplasm. Fatty Acid Synthase Polyunsaturated Fatty Acid Biosynthesis (EC 2.3.1.85), encoded by WP_015632616.1. MetaNetX MNXR68187.